Path2Models BMID000000142212: Dioxin degradation
Organism: Staphylococcus aureus subsp. aureus 11819-97
2 reactions and 2 genes.
The model assigns no subsystems; reactions are grouped by the KEGG pathway of their KEGG reaction, so a group may be only a fragment of its pathway. Arrows are two-way because the pipeline did not curate directions.

1. acetaldehyde:NAD+ oxidoreductase (CoA-acetylating) (MNXR353_i), EC 1.2.1.10
   H(+) + NADH(2-) + acetyl-CoA(4-) <=> CoA + acetaldehyde + NAD(+)  (intracellular)
   Genes: MS7_0142

2. R03966 (MNXR59574_i), EC 5.3.2.-, 5.3.2.6
   (3E)-2-oxohex-3-enedioate <=> (3E)-2-oxohex-3-enedioate  (intracellular)
   Genes: MS7_1320